Arnold2014_fum2_Cntl_Loopless_100220 (HAHerrmann/FluxSamplingCol0Fum2): genome-scale metabolic model of Arabidopsis thaliana
File Arnold2014_fum2_Cntl_Loopless_100220.xml in the GitHub repository HAHerrmann/FluxSamplingCol0Fum2.

The model has 552 reactions, 504 metabolites and 633 genes. Metabolites by compartment: chloroplast 201, cytosol 156, mitochondrion 91, peroxisome 54, lumen 1, intermembraneSpace 1.

Subsystems (reactions, genes):
- transport: 124, 0
- export: 89, 0
- nucleotide metabolism: 20, 21
- pyruvate metabolism: 19, 24
- proline synthesis: 13, 7
- photorespiration: 11, 29
- histidine synthesis: 10, 11
- IMP synthesis: 10, 12
- starch degradation: 8, 10
- glycolysis: 8, 28
- import: 8, 0
- Shikimate pathway: 7, 10
- arginine synthesis: 7, 8
- glutamate synthesis: 7, 9
- glycine synthesis: 7, 17
- lysine synthesis: 7, 11
- starch synthesis: 6, 15
- cysteine synthesis: 6, 13
- isoleucine synthesis: 6, 9
- leucine synthesis: 6, 14
- methionine synthesis: 6, 13
- tryptophan synthesis: 6, 15
- light reactions: 5, 55
- Calvin-Benson cycle: 5, 19
- tricarboxylic acid cycle: 5, 16
- pentose phosphate pathway: 5, 15
- aspartate synthesis: 5, 11
- glutamate degradation: 5, 12
- proline degradation: 5, 3
- UMP synthesis: 5, 4
- Calvin-Benson cycle, glycolysis: 4, 13
- Calvin-Benson cycle, pentose phosphate pathway: 4, 6
- sucrose synthesis: 4, 6
- gluconeogenesis, glycolysis: 4, 12
- tricarboxylic acid cycle, glyoxylate cycle: 4, 8
- oxidative phosphorylation: 4, 66
- ADN salvage: 4, 10
- sulfur assimilation: 4, 11
- leucine synthesis, valine synthesis: 4, 4
- biomass reaction: 4, 0
- sucrose synthesis, gluconeogenesis, glycolysis: 3, 10
- sucrose degradation: 3, 10
- cellulose synthesis: 3, 10
- gluconeogenesis: 3, 11
- pyruvate decarboxylation: 3, 7
- pyrophosphate recycling: 3, 9
- THF recycling: 3, 4
- nitrate assimilation: 3, 4
- alanine synthesis: 3, 4
- glutamine synthesis: 3, 7
- methionine synthesis, threonine synthesis: 3, 4
- serine synthesis: 3, 6
- GMP synthesis: 3, 5
- maintenance: 3, 0
- Exchange and demand reactions: 3, 0
- trehalose synthesis: 2, 13
- photorespiration, glycine synthesis: 2, 4
- actyl-coenzyme A synthesis: 2, 7
- fatty acid synthesis: 2, 7
- carbon fixation: 2, 14
- methionine synthesis, THF recycling: 2, 10
- phenylalanine synthesis, tyrosine synthesis: 2, 4
- AMP synthesis: 2, 4
- starch degradation, sucrose degradation: 1, 1
- sucrose synthesis, sucrose degradation, gluconeogenesis: 1, 3
- sucrose synthesis, sucrose degradation: 1, 3
- sucrose synthesis, sucrose degradation, pyrophosphate recycling: 1, 2
- pyruvate decarboxylation, tricarboxylic acid cycle: 1, 3
- tricarboxylic acid cycle, oxidative phosphorylation: 1, 12
- PRPP synthesis: 1, 4
- TRX recycling: 1, 4
- arginine synthesis, UMP synthesis: 1, 2
- arginine synthesis, IMP synthesis, AMP synthesis: 1, 1
- asparagine synthesis, lysine synthesis, methionine synthesis: 1, 3
- isoleucine synthesis, leucine synthesis, valine synthesis: 1, 2
- lysine synthesis, methionine synthesis, threonine synthesis: 1, 6
- phenylalanine synthesis: 1, 6
- serine racemization: 1, 1
- threonine synthesis: 1, 3
- tyrosine synthesis: 1, 1
- valine synthesis: 1, 3
- CTP synthesis: 1, 5
- im-/export: 1, 0

Biomass reaction Carbon limiting biomass: 0.58559 Adenosine triphosphate [cytosol] + 0.37141 2-Deoxyguanosine 5-triphosphate [cytosol] + 363.883 Cellulose, 2 repeat units [cytosol] + 779.97 Malonyl-acyl-carrier-protein [chloroplast] + 45.3982 Sucrose [cytosol] + 0.31189 Shikimate [chloroplast] + 64.1977 Arginine [cytosol] + 5.53164 Urea [mitochondrion] + 96.8832 Proline [cytosol] + 27.9121 Cysteine [cytosol] + 0.68091 2-Deoxyadenosine 5-triphosphate [cytosol] + 80.5717 Isoleucine [cytosol] + 0.40478 Guanosine triphosphate [cytosol] + 142.422 Leucine [cytosol] + 1.30199 Succinate [mitochondrion] + 0.15305 GABA, 4-Aminobutyrate [cytosol] + 0.61307 Uridine triphosphate [cytosol] + 59.6508 Phenylalanine [cytosol] + 14.6073 Ornithine [chloroplast] + 227.347 Starch, X+2 glucose units [chloroplast] + 15.0859 Tryptophan [cytosol] + 125.429 Threonine [cytosol] + 0.49638 Cytidine triphosphate [cytosol] + 0.40366 2-Deoxycytidine 5-triphosphate [cytosol] + 245.77 Glycine [cytosol] + 0.69281 2-Deoxythymidine 5-triphosphate [cytosol] + 77.5839 Fumarate [mitochondrion] + 90.6841 Aspartate [cytosol] + 45.7267 Glutamine [cytosol] + 38.112 Malate [mitochondrion] + 30.3798 Methionine [cytosol] + 207.461 Alanine [cytosol] + 14.7742 Fructose [cytosol] + 131.213 Valine [cytosol] + 132.782 Serine [cytosol] + 92.8976 Lysine [cytosol] + 61.8204 Asparagine [cytosol] + 1.15818 Trehalose [cytosol] + 103.376 Glutamate [cytosol] + 33.8494 Glucose [cytosol] + 29.8197 Histidine [cytosol] + 42.3346 Tyrosine [cytosol] + 2.27742 Maltose [cytosol] => 779.97 Acyl-carrier protein [chloroplast] + 2673.89 H+, proton [chloroplast]

Biomass reaction Nitrogen limiting biomass: 0.62086 Adenosine triphosphate [cytosol] + 0.39378 2-Deoxyguanosine 5-triphosphate [cytosol] + 363.883 Cellulose, 2 repeat units [cytosol] + 826.957 Malonyl-acyl-carrier-protein [chloroplast] + 87.0151 Sucrose [cytosol] + 0.19059 Shikimate [chloroplast] + 142.535 Arginine [cytosol] + 10.3653 Urea [mitochondrion] + 164.003 Proline [cytosol] + 47.3624 Cysteine [cytosol] + 0.72193 2-Deoxyadenosine 5-triphosphate [cytosol] + 136.842 Isoleucine [cytosol] + 0.42916 Guanosine triphosphate [cytosol] + 241.743 Leucine [cytosol] + 1.62992 Succinate [mitochondrion] + 0.58323 GABA, 4-Aminobutyrate [cytosol] + 0.65 Uridine triphosphate [cytosol] + 101.656 Phenylalanine [cytosol] + 9.64682 Ornithine [chloroplast] + 335.543 Starch, X+2 glucose units [chloroplast] + 26.6481 Tryptophan [cytosol] + 204.616 Threonine [cytosol] + 0.52628 Cytidine triphosphate [cytosol] + 0.42798 2-Deoxycytidine 5-triphosphate [cytosol] + 415.158 Glycine [cytosol] + 0.73455 2-Deoxythymidine 5-triphosphate [cytosol] + 11.5874 Fumarate [mitochondrion] + 154.489 Aspartate [cytosol] + 84.1204 Glutamine [cytosol] + 10.8986 Malate [mitochondrion] + 51.8182 Methionine [cytosol] + 351.016 Alanine [cytosol] + 10.6691 Fructose [cytosol] + 222.618 Valine [cytosol] + 224.023 Serine [cytosol] + 159.107 Lysine [cytosol] + 110.85 Asparagine [cytosol] + 2.82436 Trehalose [cytosol] + 176.895 Glutamate [cytosol] + 23.5392 Glucose [cytosol] + 50.5994 Histidine [cytosol] + 71.7365 Tyrosine [cytosol] + 5.37965 Maltose [cytosol] => 826.957 Acyl-carrier protein [chloroplast] + 5581.92 H+, proton [chloroplast]